Pentose phosphate pathway in an organism or community that the file does not name
Subsystem of unknown_taxon_SEED_model (freiburgermsu/CommScores), a genome-scale metabolic model of an organism or community that the file does not name. It holds 20 reactions and 55 genes.
The model file names no subsystems; reactions are grouped by the subsystem or pathway that their identifiers have in BiGG, VMH, KEGG or MetaCyc, so a group may be only a fragment of its pathway.

1. ATP:D-ribose 5-phosphotransferase (rxn00772_c0), EC 2.7.1.15
   ATP + D-Ribose => ADP + H+ + ribose-5-phosphate  (cytosol)
   Genes: PAl_S11_assembly.RAST.CDS.1936 or PAl_S11_assembly.RAST.CDS.1936_mRNA or PAl_S11_assembly.RAST.CDS.2000 or PAl_S11_assembly.RAST.CDS.2000_mRNA or PAl_S11_assembly.RAST.CDS.2411 or PAl_S11_assembly.RAST.CDS.2411_mRNA or PAl_S11_assembly.RAST.CDS.2504 or PAl_S11_assembly.RAST.CDS.2504_mRNA or PAl_S11_assembly.RAST.CDS.3984 or PAl_S11_assembly.RAST.CDS.3984_mRNA or PAl_S11_assembly.RAST.CDS.626 or PAl_S11_assembly.RAST.CDS.626_mRNA

2. D ribose 5 phosphate aldose ketose isomerase (rxn00777_c0), EC 5.3.1.6
   ribose-5-phosphate <=> D-Ribulose5-phosphate  (cytosol)
   Genes: PAl_S11_assembly.RAST.CDS.3282 or PAl_S11_assembly.RAST.CDS.3282_mRNA

3. D-Ribulose-5-phosphate 3-epimerase (rxn01116_c0), EC 5.1.3.1
   D-Ribulose5-phosphate <=> D-Xylulose5-phosphate  (cytosol)
   Genes: PAl_S11_assembly.RAST.CDS.4380 or PAl_S11_assembly.RAST.CDS.4380_mRNA

4. D Xylulose 5 phosphate D glyceraldehyde 3 phosphate lyase adding phosphate acetyl phosphate forming (rxn01187_c0), EC 4.1.2.22, 4.1.2.9
   Phosphate + D-Xylulose5-phosphate => H2O + Glyceraldehyde3-phosphate + Acetylphosphate  (cytosol)
   Genes: PAl_S11_assembly.RAST.CDS.3955

5. sedoheptulose 7 phosphate D glyceraldehyde 3 phosphate glyceronetransferase (rxn01333_c0), EC 2.2.1.2
   Glyceraldehyde3-phosphate + Sedoheptulose7-phosphate <=> D-fructose-6-phosphate + D-Erythrose4-phosphate  (cytosol)
   Genes: PAl_S11_assembly.RAST.CDS.2537 or PAl_S11_assembly.RAST.CDS.2537_mRNA or PAl_S11_assembly.RAST.CDS.4167 or PAl_S11_assembly.RAST.CDS.4167_mRNA or PAl_S11_assembly.RAST.CDS.4574 or PAl_S11_assembly.RAST.CDS.4574_mRNA

6. 2 deoxy D ribose 5 phosphate acetaldehyde lyase D glyceraldehyde 3 phosphate forming (rxn00784_c0), EC 4.1.2.4
   deoxyribose-5-phosphate <=> Acetaldehyde + Glyceraldehyde3-phosphate  (cytosol)
   Genes: PAl_S11_assembly.RAST.CDS.2627 or PAl_S11_assembly.RAST.CDS.2627_mRNA

7. Sedoheptulose 7 phosphate D glyceraldehyde 3 phosphate glycolaldehyde transferase (rxn01200_c0), EC 2.2.1.1
   Glyceraldehyde3-phosphate + Sedoheptulose7-phosphate <=> ribose-5-phosphate + D-Xylulose5-phosphate  (cytosol)
   Genes: (PAl_S11_assembly.RAST.CDS.3273 or PAl_S11_assembly.RAST.CDS.3273_mRNA or PAl_S11_assembly.RAST.CDS.4166 or PAl_S11_assembly.RAST.CDS.4166_mRNA) or (PAl_S11_assembly.RAST.CDS.3568 or PAl_S11_assembly.RAST.CDS.3568_mRNA) or (PAl_S11_assembly.RAST.CDS.3567 or PAl_S11_assembly.RAST.CDS.3567_mRNA)

8. ATP D ribose 5 phosphate diphosphotransferase (rxn00770_c0), EC 2.7.6.1
   ATP + ribose-5-phosphate <=> AMP + H+ + PRPP  (cytosol)
   Genes: PAl_S11_assembly.RAST.CDS.1633 or PAl_S11_assembly.RAST.CDS.1633_mRNA

9. D-Ribose 1,5-phosphomutase (rxn00778_c0), EC 5.4.2.2, 5.4.2.7
   Ribose 1-phosphate <=> ribose-5-phosphate  (cytosol)
   Genes: PAl_S11_assembly.RAST.CDS.2625 or PAl_S11_assembly.RAST.CDS.2625_mRNA

10. ATP:2-dehydro-3-deoxy-D-gluconate 6-phosphotransferase (rxn01123_c0), EC 2.7.1.178, 2.7.1.45
   ATP + 2-keto-3-deoxygluconate => ADP + H+ + 2-Keto-3-deoxy-6-phosphogluconate  (cytosol)
   Genes: PAl_S11_assembly.RAST.CDS.4519 or PAl_S11_assembly.RAST.CDS.4519_mRNA

11. 2 dehydro 3 deoxy D gluconate 6 phosphate D glyceraldehyde 3 phosphate lyase (rxn03884_c0), EC 4.1.2.-, 4.1.2.14
   2-Keto-3-deoxy-6-phosphogluconate => Pyruvate + Glyceraldehyde3-phosphate  (cytosol)
   Genes: PAl_S11_assembly.RAST.CDS.780

12. 2-dehydro-3-deoxy-D-gluconate D-glyceraldehyde-lyase (pyruvate-forming) (rxn15750_c0), EC 4.1.2.-, 4.1.2.51
   2-keto-3-deoxygluconate <=> Pyruvate + D-Glyceraldehyde  (cytosol)
   Genes: PAl_S11_assembly.RAST.CDS.780

13. ATP:ribose-1,5-bisphosphate phosphotransferase (rxn04651_c0), EC 2.7.4.23
   ATP + Ribose 1,5-bisphosphate => ADP + H+ + PRPP  (cytosol)
   Genes: PAl_S11_assembly.RAST.CDS.1136 or PAl_S11_assembly.RAST.CDS.1136_mRNA

14. 6-Phospho-D-glucono-1,5-lactone lactonohydrolase (rxn01476_c0), EC 3.1.1.31
   H2O + 6-phospho-D-glucono-1-5-lactone => H+ + 6-Phospho-D-gluconate  (cytosol)
   Genes: PAl_S11_assembly.RAST.CDS.365 or PAl_S11_assembly.RAST.CDS.365_mRNA

15. 6-Phospho-D-gluconate:NADP+ 2-oxidoreductase (decarboxylating) (rxn01115_c0), EC 1.1.1.351, 1.1.1.44
   NADP + 6-Phospho-D-gluconate => NADPH + CO2 + D-Ribulose5-phosphate  (cytosol)
   Genes: PAl_S11_assembly.RAST.CDS.1226 or PAl_S11_assembly.RAST.CDS.1226_mRNA or PAl_S11_assembly.RAST.CDS.3152 or PAl_S11_assembly.RAST.CDS.3152_mRNA

16. 2-Deoxy-D-ribose 1-phosphate 1,5-phosphomutase (rxn01986_c0), EC 5.4.2.7
   deoxyribose-1-phosphate <=> deoxyribose-5-phosphate  (cytosol)
   Genes: PAl_S11_assembly.RAST.CDS.2625 or PAl_S11_assembly.RAST.CDS.2625_mRNA

17. Deoxyribokinase (rxn01987_c0), EC 2.7.1.15
   ADP + H+ + deoxyribose-5-phosphate <=> ATP + Thyminose  (cytosol)
   Genes: PAl_S11_assembly.RAST.CDS.1936 or PAl_S11_assembly.RAST.CDS.1936_mRNA or PAl_S11_assembly.RAST.CDS.2000 or PAl_S11_assembly.RAST.CDS.2000_mRNA or PAl_S11_assembly.RAST.CDS.2411 or PAl_S11_assembly.RAST.CDS.2411_mRNA or PAl_S11_assembly.RAST.CDS.2504 or PAl_S11_assembly.RAST.CDS.2504_mRNA or PAl_S11_assembly.RAST.CDS.3984 or PAl_S11_assembly.RAST.CDS.3984_mRNA or PAl_S11_assembly.RAST.CDS.626 or PAl_S11_assembly.RAST.CDS.626_mRNA

18. D-Glucono-1,5-lactone lactonohydrolase (rxn01107_c0), EC 3.1.1.17
   H2O + Gluconolactone => H+ + GLCN  (cytosol)
   Genes: PAl_S11_assembly.RAST.CDS.2151 or PAl_S11_assembly.RAST.CDS.2151_mRNA

19. D-Gluconate:(acceptor) 2-oxidoreductase (rxn01279_c0), EC 1.1.99.3
   FAD + H+ + GLCN <=> 2-Dehydro-D-gluconate + FADH2  (cytosol)
   Genes: PAl_S11_assembly.RAST.CDS.2215 and PAl_S11_assembly.RAST.CDS.2217 and PAl_S11_assembly.RAST.CDS.2216

20. ATP:D-Gluconate 6-phosphotransferase (rxn01275_c0), EC 2.7.1.12
   ATP + GLCN => ADP + H+ + 6-Phospho-D-gluconate  (cytosol)
   Genes: PAl_S11_assembly.RAST.CDS.3842 or PAl_S11_assembly.RAST.CDS.3842_mRNA